Cardiolipin Biosynthesis CL(8:0/19:0/i-19:0/i-21:0) (SMP0327813)

Organism: Mus musculus
Category: Metabolite Pathway / Metabolic

Description
Cardiolipin (CL) is an important component of the inner mitochondrial membrane where it constitutes about 20% of the total lipid composition. It is essential for the optimal function of numerous enzymes that are involved in mitochondrial energy metabolism (Wikipedia). Cardiolipin biosynthesis occurs mainly in the mitochondria, but there also exists an alternative synthesis route for CDP-diacylglycerol that takes place in the endoplasmic reticulum. This second route may supplement this pathway. All membrane-localized enzymes are coloured dark green in the image. First, dihydroxyacetone phosphate (or glycerone phosphate) from glycolysis is used by the cytosolic enzyme glycerol-3-phosphate dehydrogenase [NAD(+)] to synthesize sn-glycerol 3-phosphate. Second, the mitochondrial outer membrane enzyme glycerol-3-phosphate acyltransferase esterifies an acyl-group to the sn-1 position of sn-glycerol 3-phosphate to form 1-acyl-sn-glycerol 3-phosphate (lysophosphatidic acid or LPA). Third, the enzyme 1-acyl-sn-glycerol-3-phosphate acyltransferase converts LPA into phosphatidic acid (PA or 1,2-diacyl-sn-glycerol 3-phosphate) by esterifying an acyl-group to the sn-2 position of the glycerol backbone. PA is then transferred to the inner mitochondrial membrane to continue cardiolipin synthesis. Fourth, magnesium-dependent phosphatidate cytidylyltransferase catalyzes the conversion of PA into CDP-diacylglycerol. Fifth, CDP-diacylglycerol--glycerol-3-phosphate 3-phosphatidyltransferase synthesizes phosphatidylglycerophosphate (PGP). Sixth, phosphatidylglycerophosphatase and protein-tyrosine phosphatase dephosphorylates PGP to form phosphatidylglycerol (PG). Last, cardiolipin synthase catalyzes the synthesis of cardiolipin by transferring a phosphatidyl group from a second CDP-diacylglycerol to PG. It requires a divalent metal cation cofactor.

References
PMID 3027100, PMID 3755721, PMID 3015943, PMID 1721057, PMID 16682971, PMID 16141072